HepG2 (SysBioChalmers/EnzymeConstrained_humanModels): Beta oxidation of di-unsaturated fatty acids (n-6) (peroxisomal)
Organism: an organism or community that the file does not name
19 reactions and 10 genes.

- linoleoyl-CoA + O2 -> H2O2 + trans,cis,cis-2,9,12-octadecatrienoyl-CoA in the peroxisome. HMR_3301 (EC 1.3.3.6), encoded by ACOX3 or ACOX1.
- H2O + trans,cis,cis-2,9,12-octadecatrienoyl-CoA -> (3S)-3-hydroxylinoleoyl-CoA in the peroxisome. HMR_3302 (EC 4.2.1.17), encoded by EHHADH.
- (3S)-3-hydroxylinoleoyl-CoA + NAD+ -> 3-oxolinoleoyl-CoA + H+ + NADH in the peroxisome. HMR_3304 (EC 1.1.1.35, 1.1.1.211), encoded by EHHADH or HSD17B4.
- 3-oxolinoleoyl-CoA + CoA -> acetyl-CoA + cis,cis-palmito-7,10-dienoyl-CoA in the peroxisome. HMR_3305 (EC 2.3.1.16), encoded by ACAA1 or MYO5B.
- cis,cis-palmito-7,10-dienoyl-CoA + O2 -> H2O2 + trans,cis,cis-2,7,10-hexadecatrienoyl-CoA in the peroxisome. HMR_3306 (EC 1.3.3.6), encoded by ACOX3 or ACOX1.
- H2O + trans,cis,cis-2,7,10-hexadecatrienoyl-CoA -> (3S)-3-hydroxy-cis,cis-palmito-7,10-dienoyl-CoA in the peroxisome. HMR_3307 (EC 4.2.1.17), encoded by EHHADH.
- (3S)-3-hydroxy-cis,cis-palmito-7,10-dienoyl-CoA + NAD+ -> 3-oxo-cis,cis-7,10-hexadecadienoyl-CoA + H+ + NADH in the peroxisome. HMR_3309 (EC 1.1.1.35, 1.1.1.211), encoded by EHHADH or HSD17B4.
- 3-oxo-cis,cis-7,10-hexadecadienoyl-CoA + CoA -> acetyl-CoA + cis,cis-myristo-5,8-dienoyl-CoA in the peroxisome. HMR_3310 (EC 2.3.1.16), encoded by ACAA1 or MYO5B.
- cis,cis-myristo-5,8-dienoyl-CoA + O2 -> H2O2 + trans-2-cis,cis-5,8-tetradecatrienoyl-CoA in the peroxisome. HMR_3311 (EC 1.3.3.6), encoded by ACOX3 or ACOX1.
- H2O + trans-2-cis,cis-5,8-tetradecatrienoyl-CoA -> 3(S)-hydroxy-(5Z,8Z)-tetradecadienoyl-CoA in the peroxisome. HMR_3312 (EC 4.2.1.17), encoded by EHHADH.
- 3(S)-hydroxy-(5Z,8Z)-tetradecadienoyl-CoA + NAD+ -> 3-oxo-cis,cis-5,8-tetradecadienoyl-CoA + H+ + NADH in the peroxisome. HMR_3314 (EC 1.1.1.35, 1.1.1.211), encoded by EHHADH or HSD17B4.
- 3-oxo-cis,cis-5,8-tetradecadienoyl-CoA + CoA -> acetyl-CoA + cis,cis-3,6-dodecadienoyl-CoA in the peroxisome. HMR_3315 (EC 2.3.1.16), encoded by ACAA1 or MYO5B.
- cis,cis-3,6-dodecadienoyl-CoA + O2 -> H2O2 + trans,cis-lauro-2,6-dienoyl-CoA in the peroxisome. HMR_3316 (EC 5.3.3.8), encoded by EHHADH or ECI1 or ECI2.
- H2O + trans,cis-lauro-2,6-dienoyl-CoA -> (3S)-3-hydroxydodec-cis-6-enoyl-CoA in the peroxisome. HMR_3317 (EC 4.2.1.17), encoded by EHHADH.
- (3S)-3-hydroxydodec-cis-6-enoyl-CoA + NAD+ -> 3-oxolaur-6-cis-enoyl-CoA + H+ + NADH in the peroxisome. HMR_3319 (EC 1.1.1.35, 1.1.1.211), encoded by EHHADH or HSD17B4.
- 3-oxolaur-6-cis-enoyl-CoA + CoA -> 4-cis-decenoyl-CoA + acetyl-CoA in the peroxisome. HMR_3320 (EC 2.3.1.16), encoded by ACAA1 or MYO5B.
- 4-cis-decenoyl-CoA -> 2-trans-4-cis-decadienoyl-CoA + 2 H+ in the peroxisome. Acyl Coenzyme A Oxidase (EC 1.3.3.6), encoded by ACOX3 or ACOX1.
- 2-trans-4-cis-decadienoyl-CoA + NAD+ -> H+ + NADH + trans-3-decenoyl-CoA in the peroxisome. 2, 4-Dienoyl Coenzyme A Reductase (NADPH) (EC 1.3.1.34), encoded by DECR1 or DECR2.
- (2E)-decenoyl-CoA <-> trans-3-decenoyl-CoA in the peroxisome. HMR_3323 (EC 5.3.3.8), encoded by EHHADH or ECI1 or ECI2.